Transport in Saccharomyces cerevisiae S288C (part 30 of 32)
Subsystem of ecYeast9-basic (HanhanXioyoge/ECOMAP), a genome-scale metabolic model of Saccharomyces cerevisiae S288C. It holds 4399 reactions and 664 genes.
The model file names no subsystems; reactions are grouped by the subsystem or pathway that their identifiers have in BiGG, VMH, KEGG or MetaCyc, so a group may be only a fragment of its pathway.

3787. 8-oxo-dGTP diphosphohydrolase, EC 3.6.1.55
   H2O [peroxisome] + 8-oxo-dGTP [peroxisome] + 4.33061 prot_pool [cytoplasm] -> diphosphate [peroxisome] + H+ [peroxisome] + 8-oxo-dGMP [peroxisome]
   Genes: PCD1 [YLR151C]

3788. Probable phospholipid-transporting ATPase DNF3 (EC 3.6.3.1) (Aminophospholipid translocase) (APT) (Phospholipid translocase) (PLT)
   H2O [endoplasmic reticulum membrane] + ATP [endoplasmic reticulum membrane] + phospholipid [endoplasmic reticulum membrane] + 0.410281 prot_pool [cytoplasm] -> H+ [endoplasmic reticulum membrane] + phosphate [endoplasmic reticulum membrane] + phospholipid [Golgi membrane] + ADP [endoplasmic reticulum membrane]
   Genes: DNF3 [YMR162C]

3789. Iron sulfur cluster assembly protein 2, mitochondrial (Iron sulfur cluster scaffold protein 2)
   S-sulfanyl-[L-cysteine desulfurase] [mitochondrion] + [disordered-form [Fe-S] cluster scaffold protein] [mitochondrion] + 0.38234 prot_pool [cytoplasm] -> S-sulfanyl-[cysteine desulfurase]-[disordered-form scaffold protein] complex [mitochondrion]
   Genes: ISU2 [YOR226C] or ISU1 [YPL135W]

3790. 3AMP transport via diffusion (extracellular to periplasm)
   3'-AMP [extracellular] <-> 3'-AMP [cytoplasm]

3791. Methanol diffusion
   methanol [cytoplasm] -> methanol [extracellular]

3792. D-tagatose uptake via diffusion
   D-tagatose [extracellular] <-> D-tagatose [cytoplasm]
   Genes: HXT15 [YDL245C] or HXT7 [YDR342C] or HXT6 [YDR343C] or HXT3 [YDR345C] or HXT13 [YEL069C] or HXT10 [YFL011W] or HXT4 [YHR092C] or HXT1 [YHR094C] or HXT5 [YHR096C] or HXT8 [YJL214W] or HXT9 [YJL219W] or HXT16 [YJR158W] or HXT2 [YMR011W] or HXT17 [YNR072W] or HXT11 [YOL156W]

3793. Maltodextrin glucosidase (maltotriose), EC 3.2.1.20
   H2O [extracellular] + alpha-maltotriose [extracellular] + 0.136472 prot_pool [cytoplasm] -> D-glucose [extracellular] + maltose [extracellular]
   Genes: MAL32 [YBR299W] or MAL12 [YGR292W]

3794. maltose transport
   H+ [extracellular] + maltose [extracellular] + 1.5189 prot_pool [cytoplasm] -> H+ [cytoplasm] + maltose [cytoplasm]
   Genes: MAL31 [YBR298C] or MPH2 [YDL247W] or MAL11 [YGR289C] or MPH3 [YJR160C]

3795. 23cGMP transport via diffusion (extracellular to periplasm)
   2',3'-cyclic [extracellular] <-> 2',3'-cyclic [cytoplasm]

3796. D-glucose 1-phosphate transport via diffusion
   D-glucose 1-phosphate [extracellular] <-> D-glucose 1-phosphate [cytoplasm]

3797. carbamoyl phosphate nuclear transport via diffusion
   carbamoyl phosphate [extracellular] <-> carbamoyl phosphate [cytoplasm]

3798. Pyrophosphate transport in via proton symport
   2 H+ [extracellular] + diphosphate [extracellular] -> diphosphate [cytoplasm] + 2 H+ [cytoplasm]

3799. Pyrophosphate transport in via proton symport (reversible)
   diphosphate [cytoplasm] + 2 H+ [cytoplasm] -> 2 H+ [extracellular] + diphosphate [extracellular]

3800. AMP transport in/out via proton symport
   H+ [extracellular] + AMP [extracellular] -> AMP [cytoplasm] + H+ [cytoplasm]

3801. AMP transport in/out via proton symport (reversible)
   AMP [cytoplasm] + H+ [cytoplasm] -> H+ [extracellular] + AMP [extracellular]

3802. 23cAMP transport via diffusion (extracellular to periplasm)
   2',3'-cyclic [extracellular] <-> 2',3'-cyclic [cytoplasm]

3803. CMP transport in/out via proton symport
   H+ [extracellular] + CMP [extracellular] -> CMP [cytoplasm] + H+ [cytoplasm]

3804. CMP transport in/out via proton symport (reversible)
   CMP [cytoplasm] + H+ [cytoplasm] -> H+ [extracellular] + CMP [extracellular]

3805. D-glucosamine transport via diffusion (extracellular to periplasm)
   D-Glucosamine [extracellular] <-> D-Glucosamine [cytoplasm]

3806. Dihydroxyacetone transport via facilitated diffusion
   glycerone [extracellular] <-> glycerone [cytoplasm]

3807. L-methionine S-oxide transport via diffusion (extracellular)
   L-Methionine S-oxide [extracellular] <-> L-Methionine S-oxide [cytoplasm]

3808. Acetoacetate transport via diffusion
   acetoacetate [extracellular] <-> acetoacetate [cytoplasm]
   Genes: AQR1 [YNL065W]

3809. phosphate transport
   phosphate [cytoplasm] -> phosphate [Golgi]

3810. phosphate transport (reversible)
   phosphate [Golgi] -> phosphate [cytoplasm]

3811. propionyl-CoA transport
   ATP [cytoplasm] + H2O [cytoplasm] + propionyl-CoA [cytoplasm] -> ADP [mitochondrion] + H+ [mitochondrion] + phosphate [mitochondrion] + propionyl-CoA [mitochondrion]

3812. UDP transport
   UDP [cytoplasm] -> UDP [Golgi]

3813. UDP transport (reversible)
   UDP [Golgi] -> UDP [cytoplasm]

3814. UDP transport
   UDP [cytoplasm] -> UDP [nucleus]

3815. UDP transport (reversible)
   UDP [nucleus] -> UDP [cytoplasm]

3816. ATP transport, EC 2.7.4.6
   ATP [cytoplasm] + ADP [vacuole] -> ADP [cytoplasm] + ATP [vacuole]

3817. ATP transport (reversible), EC 2.7.4.6
   ADP [cytoplasm] + ATP [vacuole] -> ATP [cytoplasm] + ADP [vacuole]

3818. ATP transport, EC 2.7.4.6
   ATP [cytoplasm] + ADP [endoplasmic reticulum membrane] -> ADP [cytoplasm] + ATP [endoplasmic reticulum membrane]

3819. ATP transport (reversible), EC 2.7.4.6
   ADP [cytoplasm] + ATP [endoplasmic reticulum membrane] -> ATP [cytoplasm] + ADP [endoplasmic reticulum membrane]

3820. aldehyde dehydrogenase (1-propanol, NAD), EC 1.1.1.1
   H+ [mitochondrion] + NADH [mitochondrion] + propanal [mitochondrion] + 0.0126981 prot_pool [cytoplasm] -> NAD [mitochondrion] + propanol [mitochondrion]
   Genes: ADH4 [YGL256W] or ADH3 [YMR083W]

3821. 1-propyl alcohol transport, mitochondrial
   propanol [mitochondrion] -> propanol [cytoplasm]

3822. 1-propyl alcohol transport, mitochondrial (reversible)
   propanol [cytoplasm] -> propanol [mitochondrion]

3823. 1-propyl alcohol transport, cytosol
   propanol [cytoplasm] -> propanol [extracellular]

3824. 1-propyl alcohol transport, cytosol (reversible)
   propanol [extracellular] -> propanol [cytoplasm]

3825. aldehyde dehydrogenase (methionol, NAD), EC 1.1.1.1
   H+ [mitochondrion] + NADH [mitochondrion] + methional [mitochondrion] + 0.00681281 prot_pool [cytoplasm] -> NAD [mitochondrion] + methionol [mitochondrion]
   Genes: ADH4 [YGL256W] or ADH3 [YMR083W]

3826. methionol transport, mitochondrial
   methionol [mitochondrion] -> methionol [cytoplasm]

3827. methionol transport, mitochondrial (reversible)
   methionol [cytoplasm] -> methionol [mitochondrion]

3828. methionol transport, cytosol
   methionol [cytoplasm] -> methionol [extracellular]

3829. methionol transport, cytosol (reversible)
   methionol [extracellular] -> methionol [cytoplasm]

3830. aldehyde dehydrogenase (tyrosol, NAD), EC 1.1.1.1
   H+ [mitochondrion] + NADH [mitochondrion] + (4-hydroxyphenyl)acetaldehyde [mitochondrion] + 0.00681281 prot_pool [cytoplasm] -> NAD [mitochondrion] + tyrosol [mitochondrion]
   Genes: ADH4 [YGL256W] or ADH3 [YMR083W]

3831. tyrosol transport, mitochondrial
   tyrosol [mitochondrion] -> tyrosol [cytoplasm]

3832. tyrosol transport, mitochondrial (reversible)
   tyrosol [cytoplasm] -> tyrosol [mitochondrion]

3833. tyrosol transport, cytosol
   tyrosol [cytoplasm] -> tyrosol [extracellular]

3834. tyrosol transport, cytosol (reversible)
   tyrosol [extracellular] -> tyrosol [cytoplasm]

3835. tyrosyl acetate transport
   tyrosyl acetate [cytoplasm] -> tyrosyl acetate [extracellular]

3836. methionyl acetate transport
   methionyl acetate [cytoplasm] -> methionyl acetate [extracellular]

3837. propyl acetate transport
   propyl acetate [cytoplasm] -> propyl acetate [extracellular]

3838. alkanesulfonate transport
   alkanesulfonate [extracellular] + 1.39788 prot_pool [cytoplasm] -> alkanesulfonate [cytoplasm]
   Genes: SOA1 [YIL166C]

3839. taurocholate transport
   taurocholate [extracellular] + 1.39788 prot_pool [cytoplasm] -> taurocholate [cytoplasm]
   Genes: SOA1 [YIL166C]

3840. polyphosphate polymerase, c, EC 2.7.4.1
   2 ATP [cytoplasm] + H2O [cytoplasm] + 0.312143 prot_pool [cytoplasm] -> 2 ADP [cytoplasm] + H+ [cytoplasm] + polyphosphate [vacuole]
   Genes: VTC4 [YJL012C]

3841. polyphosphate phosphohydrolase, v, EC 3.6.1.10, 3.6.1.11
   H2O [vacuole] + polyphosphate [vacuole] + 0.0108819 prot_pool [cytoplasm] -> H+ [vacuole] + 2 phosphate [vacuole]
   Genes: PPX1 [YHR201C] or PPN1 [YDR452W]

3842. polyphosphate transport, v-c
   H+ [vacuole] + polyphosphate [vacuole] -> H+ [cytoplasm] + polyphosphate [cytoplasm]

3843. polyphosphate transport, v-c (reversible)
   H+ [cytoplasm] + polyphosphate [cytoplasm] -> H+ [vacuole] + polyphosphate [vacuole]

3844. polyphosphate transport, c-m
   H+ [cytoplasm] + polyphosphate [cytoplasm] -> H+ [mitochondrion] + polyphosphate [mitochondrion]

3845. polyphosphate phosphohydrolase, m, EC 3.6.1.10, 3.6.1.11
   H2O [mitochondrion] + polyphosphate [mitochondrion] + 0.0108819 prot_pool [cytoplasm] -> H+ [mitochondrion] + 2 phosphate [mitochondrion]
   Genes: PPX1 [YHR201C] or PPN1 [YDR452W]

3846. polyphosphate transport, c-m (reversible)
   H+ [mitochondrion] + polyphosphate [mitochondrion] -> H+ [cytoplasm] + polyphosphate [cytoplasm]

3847. polyphosphate transport, c-n
   H+ [cytoplasm] + polyphosphate [cytoplasm] -> H+ [nucleus] + polyphosphate [nucleus]

3848. polyphosphate phosphohydrolase, n, EC 3.6.1.10, 3.6.1.11
   H2O [nucleus] + polyphosphate [nucleus] + 0.0108819 prot_pool [cytoplasm] -> H+ [nucleus] + 2 phosphate [nucleus]
   Genes: PPX1 [YHR201C] or PPN1 [YDR452W]

3849. polyphosphate transport, c-n (reversible)
   H+ [nucleus] + polyphosphate [nucleus] -> H+ [cytoplasm] + polyphosphate [cytoplasm]

3850. polyphosphate phosphohydrolase, v (reversible), EC 3.6.1.10, 3.6.1.11
   H+ [vacuole] + 2 phosphate [vacuole] + 0.00807366 prot_pool [cytoplasm] -> H2O [vacuole] + polyphosphate [vacuole]
   Genes: PPX1 [YHR201C] or PPN1 [YDR452W]

3851. polyphosphate phosphohydrolase, m (reversible), EC 3.6.1.10, 3.6.1.11
   H+ [mitochondrion] + 2 phosphate [mitochondrion] + 0.00807366 prot_pool [cytoplasm] -> H2O [mitochondrion] + polyphosphate [mitochondrion]
   Genes: PPX1 [YHR201C] or PPN1 [YDR452W]

3852. polyphosphate phosphohydrolase, n (reversible), EC 3.6.1.10, 3.6.1.11
   H+ [nucleus] + 2 phosphate [nucleus] + 0.00807366 prot_pool [cytoplasm] -> H2O [nucleus] + polyphosphate [nucleus]
   Genes: PPX1 [YHR201C] or PPN1 [YDR452W]

3853. deamino-NAD diphosphatase, EC 3.6.1.22
   H2O [peroxisome] + deamido-NAD(+) [peroxisome] + 4835.11 prot_pool [cytoplasm] -> AMP [peroxisome] + 2 H+ [peroxisome] + nicotinic acid D-ribonucleotide [peroxisome]
   Genes: NPY1 [YGL067W]

3854. nucleoside diphosphate kinase, EC 2.7.4.6
   ATP [mitochondrion] + CDP [mitochondrion] + 0.0022871 prot_pool [cytoplasm] -> ADP [mitochondrion] + CTP [mitochondrion]
   Genes: YNK1 [YKL067W]

3855. nucleoside diphosphate kinase, EC 2.7.4.6
   ATP [mitochondrion] + dADP [mitochondrion] + 0.0022871 prot_pool [cytoplasm] -> ADP [mitochondrion] + dATP [mitochondrion]
   Genes: YNK1 [YKL067W]

3856. nucleoside diphosphate kinase, EC 2.7.4.6
   ATP [mitochondrion] + dCDP [mitochondrion] + 0.0022871 prot_pool [cytoplasm] -> ADP [mitochondrion] + dCTP [mitochondrion]
   Genes: YNK1 [YKL067W]

3857. nucleoside diphosphate kinase, EC 2.7.4.6
   ATP [mitochondrion] + dGDP [mitochondrion] + 0.0022871 prot_pool [cytoplasm] -> ADP [mitochondrion] + dGTP [mitochondrion]
   Genes: YNK1 [YKL067W]

3858. nucleoside diphosphate kinase, EC 2.7.4.6
   ATP [mitochondrion] + dTDP [mitochondrion] + 0.358542 prot_pool [cytoplasm] -> ADP [mitochondrion] + dTTP [mitochondrion]
   Genes: YNK1 [YKL067W]

3859. nucleoside diphosphate kinase, EC 2.7.4.6
   ATP [mitochondrion] + GDP [mitochondrion] + 0.0022871 prot_pool [cytoplasm] -> ADP [mitochondrion] + GTP [mitochondrion]
   Genes: YNK1 [YKL067W]

3860. nucleoside diphosphate kinase, EC 2.7.4.6
   ATP [mitochondrion] + IDP [mitochondrion] + 0.0022871 prot_pool [cytoplasm] -> ADP [mitochondrion] + ITP [mitochondrion]
   Genes: YNK1 [YKL067W]

3861. 1-pyrroline-5-carboxylate dehydrogenase, EC 1.2.1.88
   1-pyrroline-5-carboxylate [mitochondrion] + 2 H2O [mitochondrion] + NAD [mitochondrion] + 11.9324 prot_pool [cytoplasm] -> H+ [mitochondrion] + L-glutamate [mitochondrion] + NADH [mitochondrion]
   Genes: PUT2 [YHR037W]

3862. 2-amino-4-hydroxy-6-hydroxymethyldihydropteridine diphosphokinase, EC 2.5.1.15, 2.7.6.3, 4.1.2.25
   2-amino-6-(hydroxymethyl)-7,8-dihydropteridin-4-ol [mitochondrion] + ATP [mitochondrion] + 11.2873 prot_pool [cytoplasm] -> (2-amino-4-hydroxy-7,8-dihydropteridin-6-yl)methyl trihydrogen diphosphate [mitochondrion] + AMP [mitochondrion] + H+ [mitochondrion]
   Genes: FOL1 [YNL256W]

3863. dihydropteroate synthase, EC 2.5.1.15, 2.7.6.3, 4.1.2.25
   (2-amino-4-hydroxy-7,8-dihydropteridin-6-yl)methyl trihydrogen diphosphate [mitochondrion] + 4-aminobenzoate [mitochondrion] + 237.309 prot_pool [cytoplasm] -> 7,8-dihydropteroate [mitochondrion] + diphosphate [mitochondrion]
   Genes: FOL1 [YNL256W]

3864. dihydropteroate transport (reversible)
   7,8-dihydropteroate [mitochondrion] -> 7,8-dihydropteroate [cytoplasm]

3865. dihydropteroate transport
   7,8-dihydropteroate [cytoplasm] -> 7,8-dihydropteroate [mitochondrion]

3866. mitochondrial alcohol dehydrogenase, EC 1.1.1.1
   acetaldehyde [mitochondrion] + H+ [mitochondrion] + NADH [mitochondrion] + 0.00320397 prot_pool [cytoplasm] -> ethanol [mitochondrion] + NAD [mitochondrion]
   Genes: ADH4 [YGL256W] or ADH3 [YMR083W]

3867. aldehyde dehydrogenase (2-methylbutanol, NAD), EC 1.1.1.1
   2-methylbutanal [mitochondrion] + H+ [mitochondrion] + NADH [mitochondrion] + 0.00681281 prot_pool [cytoplasm] -> 2-methylbutanol [mitochondrion] + NAD [mitochondrion]
   Genes: ADH4 [YGL256W] or ADH3 [YMR083W]

3868. 2-methyl-1-butanol transport (reversible)
   2-methylbutanol [mitochondrion] -> 2-methylbutanol [cytoplasm]

3869. 2-methyl-1-butanol transport
   2-methylbutanol [cytoplasm] -> 2-methylbutanol [extracellular]

3870. 2-methyl-1-butanol transport (reversible)
   2-methylbutanol [extracellular] -> 2-methylbutanol [cytoplasm]

3871. 2-methyl-1-butanol transport
   2-methylbutanol [cytoplasm] -> 2-methylbutanol [mitochondrion]

3872. aldehyde dehydrogenase (2-phenylethanol, NAD), EC 1.1.1.1
   H+ [mitochondrion] + NADH [mitochondrion] + phenylacetaldehyde [mitochondrion] + 0.00681281 prot_pool [cytoplasm] -> 2-phenylethanol [mitochondrion] + NAD [mitochondrion]
   Genes: ADH4 [YGL256W] or ADH3 [YMR083W]

3873. 2-phenylethanol transport
   2-phenylethanol [mitochondrion] -> 2-phenylethanol [cytoplasm]

3874. 2-phenylethanol transport (reversible)
   2-phenylethanol [cytoplasm] -> 2-phenylethanol [extracellular]

3875. 2-phenylethanol transport
   2-phenylethanol [extracellular] -> 2-phenylethanol [cytoplasm]

3876. 2-phenylethanol transport (reversible)
   2-phenylethanol [cytoplasm] -> 2-phenylethanol [mitochondrion]

3877. aldehyde dehydrogenase (acetylaldehyde, NAD), EC 1.2.1.5
   acetaldehyde [mitochondrion] + H2O [mitochondrion] + NAD [mitochondrion] + 0.438904 prot_pool [cytoplasm] -> acetate [mitochondrion] + 2 H+ [mitochondrion] + NADH [mitochondrion]
   Genes: ALD4 [YOR374W]

3878. aldehyde dehydrogenase (indole-3-acetaldehyde, NAD), EC 1.2.1.5
   H2O [mitochondrion] + indol-3-ylacetaldehyde [mitochondrion] + NAD [mitochondrion] + 0.221706 prot_pool [cytoplasm] -> 2 H+ [mitochondrion] + indole-3-acetate [mitochondrion] + NADH [mitochondrion]
   Genes: ALD4 [YOR374W]

3879. aldehyde dehydrogenase (isoamyl alcohol, NAD), EC 1.1.1.1
   3-methylbutanal [mitochondrion] + H+ [mitochondrion] + NADH [mitochondrion] + 0.00681281 prot_pool [cytoplasm] -> isoamylol [mitochondrion] + NAD [mitochondrion]
   Genes: ADH4 [YGL256W] or ADH3 [YMR083W]

3880. isoamyl alcohol transport (reversible)
   isoamylol [mitochondrion] -> isoamylol [cytoplasm]

3881. isoamyl alcohol transport
   isoamylol [cytoplasm] -> isoamylol [extracellular]

3882. isoamyl alcohol transport (reversible)
   isoamylol [extracellular] -> isoamylol [cytoplasm]

3883. isoamyl alcohol transport
   isoamylol [cytoplasm] -> isoamylol [mitochondrion]

3884. aldehyde dehydrogenase (isobutyl alcohol, NAD), EC 1.1.1.1
   H+ [mitochondrion] + isobutyraldehyde [mitochondrion] + NADH [mitochondrion] + 0.00681281 prot_pool [cytoplasm] -> isobutanol [mitochondrion] + NAD [mitochondrion]
   Genes: ADH4 [YGL256W] or ADH3 [YMR083W]

3885. isobutyl alcohol transport (reversible)
   isobutanol [mitochondrion] -> isobutanol [cytoplasm]

3886. isobutyl alcohol transport
   isobutanol [cytoplasm] -> isobutanol [extracellular]

3887. isobutyl alcohol transport (reversible)
   isobutanol [extracellular] -> isobutanol [cytoplasm]

3888. isobutyl alcohol transport
   isobutanol [cytoplasm] -> isobutanol [mitochondrion]

3889. aldehyde dehydrogenase (tryptophol, NAD), EC 1.1.1.1
   H+ [mitochondrion] + indol-3-ylacetaldehyde [mitochondrion] + NADH [mitochondrion] + 0.00681281 prot_pool [cytoplasm] -> NAD [mitochondrion] + tryptophol [mitochondrion]
   Genes: ADH4 [YGL256W] or ADH3 [YMR083W]

3890. tryptophol transport (reversible)
   tryptophol [mitochondrion] -> tryptophol [cytoplasm]

3891. tryptophol transport
   tryptophol [cytoplasm] -> tryptophol [extracellular]

3892. tryptophol transport (reversible)
   tryptophol [extracellular] -> tryptophol [cytoplasm]

3893. tryptophol transport
   tryptophol [cytoplasm] -> tryptophol [mitochondrion]

3894. alpha,alpha-trehalase, EC 3.2.1.28
   H2O [vacuole] + trehalose [vacuole] + 0.149167 prot_pool [cytoplasm] -> 2 D-glucose [vacuole]
   Genes: ATH1 [YPR026W] or NTH2 [YBR001C]

3895. Aminobutyraldehyde dehydrogenase, EC 1.2.1.5
   4-aminobutanal [mitochondrion] + H2O [mitochondrion] + NAD [mitochondrion] + 0.221706 prot_pool [cytoplasm] -> gamma-aminobutyrate [mitochondrion] + 2 H+ [mitochondrion] + NADH [mitochondrion]
   Genes: ALD4 [YOR374W]

3896. arginyl-tRNA synthetase, EC 6.1.1.19
   ATP [mitochondrion] + L-arginine [mitochondrion] + tRNA(Arg) [mitochondrion] + 0.787329 prot_pool [cytoplasm] -> AMP [mitochondrion] + Arg-tRNA(Arg) [mitochondrion] + diphosphate [mitochondrion]
   Genes: MSR1 [YHR091C]

3897. asparaginyl-tRNA synthetase, miotchondrial, EC 6.1.1.22
   ATP [mitochondrion] + L-asparagine [mitochondrion] + tRNA(Asn) [mitochondrion] + 1.56174 prot_pool [cytoplasm] -> AMP [mitochondrion] + Asn-tRNA(Asn) [mitochondrion] + diphosphate [mitochondrion]
   Genes: SLM5 [YCR024C]

3898. C-4 sterol methyl oxidase (4,4-dimethylzymosterol), EC 1.14.13.72
   14-demethyllanosterol [cytoplasm] + 5 H+ [cytoplasm] + 3 oxygen [cytoplasm] + 6 Ferrocytochrome b5 [endoplasmic reticulum membrane] + 28.5379 prot_pool [cytoplasm] -> 4beta-methylzymosterol-4alpha-carboxylic acid [cytoplasm] + 4 H2O [cytoplasm] + 6 Ferricytochrome b5 [endoplasmic reticulum membrane]
   Genes: ERG25 [YGR060W]

3899. NADH:ferricytochrome-b5 oxidoreductase, EC 1.6.2.2
   NADH [endoplasmic reticulum membrane] + 2 Ferricytochrome b5 [endoplasmic reticulum membrane] + 0.00795303 prot_pool [cytoplasm] -> H+ [endoplasmic reticulum membrane] + NAD [endoplasmic reticulum membrane] + 2 Ferrocytochrome b5 [endoplasmic reticulum membrane]
   Genes: CBR1 [YIL043C] or PGA3 [YML125C]

3900. NADH:ferricytochrome-b5 oxidoreductase (reversible), EC 1.6.2.2
   H+ [endoplasmic reticulum membrane] + NAD [endoplasmic reticulum membrane] + 2 Ferrocytochrome b5 [endoplasmic reticulum membrane] + 0.0145806 prot_pool [cytoplasm] -> NADH [endoplasmic reticulum membrane] + 2 Ferricytochrome b5 [endoplasmic reticulum membrane]
   Genes: CBR1 [YIL043C] or PGA3 [YML125C]

3901. C-s24 sterol reductase, EC 1.3.1.71
   ergosta-5,7,22,24(28)-tetraen-3beta-ol [endoplasmic reticulum] + H+ [endoplasmic reticulum] + NADPH [endoplasmic reticulum] + 22.5386 prot_pool [cytoplasm] -> ergosterol [endoplasmic reticulum] + NADP(+) [endoplasmic reticulum]
   Genes: ERG4 [YGL012W]

3902. cis-prenyltransferase step 01, EC 2.5.1.87
   farnesyl diphosphate [lipid particle] + isopentenyl diphosphate [lipid particle] + 41.9531 prot_pool [cytoplasm] -> diphosphate [lipid particle] + geranylgeranyl diphosphate [lipid particle]
   Genes: RER2 [YBR002C] or SRT1 [YMR101C]

3903. cis-prenyltransferase step 02, EC 2.5.1.87
   geranylgeranyl diphosphate [lipid particle] + isopentenyl diphosphate [lipid particle] + 41.9531 prot_pool [cytoplasm] -> diphosphate [lipid particle] + pentaprenyl diphosphate [lipid particle]
   Genes: RER2 [YBR002C] or SRT1 [YMR101C]

3904. cis-prenyltransferase step 03, EC 2.5.1.87
   isopentenyl diphosphate [lipid particle] + pentaprenyl diphosphate [lipid particle] + 41.9531 prot_pool [cytoplasm] -> diphosphate [lipid particle] + hexaprenyl diphosphate [lipid particle]
   Genes: RER2 [YBR002C] or SRT1 [YMR101C]

3905. cis-prenyltransferase step 04, EC 2.5.1.87
   hexaprenyl diphosphate [lipid particle] + isopentenyl diphosphate [lipid particle] + 41.9531 prot_pool [cytoplasm] -> diphosphate [lipid particle] + heptaprenyl diphosphate [lipid particle]
   Genes: RER2 [YBR002C] or SRT1 [YMR101C]

3906. cis-prenyltransferase step 05, EC 2.5.1.87
   heptaprenyl diphosphate [lipid particle] + isopentenyl diphosphate [lipid particle] + 42.0299 prot_pool [cytoplasm] -> diphosphate [lipid particle] + octaprenyl diphosphate [lipid particle]
   Genes: RER2 [YBR002C] or SRT1 [YMR101C]

3907. cis-prenyltransferase step 06, EC 2.5.1.87
   isopentenyl diphosphate [lipid particle] + octaprenyl diphosphate [lipid particle] + 42.0299 prot_pool [cytoplasm] -> diphosphate [lipid particle] + nonaprenyl diphosphate [lipid particle]
   Genes: RER2 [YBR002C] or SRT1 [YMR101C]

3908. cis-prenyltransferase step 07, EC 2.5.1.87
   isopentenyl diphosphate [lipid particle] + nonaprenyl diphosphate [lipid particle] + 42.0299 prot_pool [cytoplasm] -> decaprenyl diphosphate [lipid particle] + diphosphate [lipid particle]
   Genes: RER2 [YBR002C] or SRT1 [YMR101C]

3909. cis-prenyltransferase step 08, EC 2.5.1.87
   decaprenyl diphosphate [lipid particle] + isopentenyl diphosphate [lipid particle] + 42.0299 prot_pool [cytoplasm] -> diphosphate [lipid particle] + undecaprenyl diphosphate [lipid particle]
   Genes: RER2 [YBR002C] or SRT1 [YMR101C]

3910. cis-prenyltransferase step 09, EC 2.5.1.87
   isopentenyl diphosphate [lipid particle] + undecaprenyl diphosphate [lipid particle] + 42.0299 prot_pool [cytoplasm] -> diphosphate [lipid particle] + dodecaprenyl diphosphate [lipid particle]
   Genes: RER2 [YBR002C] or SRT1 [YMR101C]

3911. cis-prenyltransferase step 10, EC 2.5.1.87
   dodecaprenyl diphosphate [lipid particle] + isopentenyl diphosphate [lipid particle] + 42.0299 prot_pool [cytoplasm] -> diphosphate [lipid particle] + tridecaprenyl diphosphate [lipid particle]
   Genes: RER2 [YBR002C] or SRT1 [YMR101C]

3912. cis-prenyltransferase step 11, EC 2.5.1.87
   isopentenyl diphosphate [lipid particle] + tridecaprenyl diphosphate [lipid particle] + 42.0299 prot_pool [cytoplasm] -> diphosphate [lipid particle] + tetradecaprenyl diphosphate [lipid particle]
   Genes: RER2 [YBR002C] or SRT1 [YMR101C]

3913. cis-prenyltransferase step 12, EC 2.5.1.87
   isopentenyl diphosphate [lipid particle] + tetradecaprenyl diphosphate [lipid particle] + 42.0299 prot_pool [cytoplasm] -> diphosphate [lipid particle] + pentadecaprenyl diphosphate [lipid particle]
   Genes: RER2 [YBR002C] or SRT1 [YMR101C]

3914. cis-prenyltransferase step 13, EC 2.5.1.87
   isopentenyl diphosphate [lipid particle] + pentadecaprenyl diphosphate [lipid particle] + 42.0299 prot_pool [cytoplasm] -> diphosphate [lipid particle] + hexadecaprenyl diphosphate [lipid particle]
   Genes: RER2 [YBR002C] or SRT1 [YMR101C]

3915. cis-prenyltransferase step 14, EC 2.5.1.87
   hexadecaprenyl diphosphate [lipid particle] + isopentenyl diphosphate [lipid particle] + 42.0299 prot_pool [cytoplasm] -> diphosphate [lipid particle] + heptadecaprenyl diphosphate [lipid particle]
   Genes: RER2 [YBR002C] or SRT1 [YMR101C]

3916. cis-prenyltransferase step 14 (reversible), EC 2.5.1.87
   diphosphate [lipid particle] + heptadecaprenyl diphosphate [lipid particle] + 182.177 prot_pool [cytoplasm] -> hexadecaprenyl diphosphate [lipid particle] + isopentenyl diphosphate [lipid particle]
   Genes: RER2 [YBR002C] or SRT1 [YMR101C]

3917. cis-prenyltransferase step 15, EC 2.5.1.87
   heptadecaprenyl diphosphate [lipid particle] + isopentenyl diphosphate [lipid particle] + 42.0299 prot_pool [cytoplasm] -> diphosphate [lipid particle] + octadecaprenyl diphosphate [lipid particle]
   Genes: RER2 [YBR002C] or SRT1 [YMR101C]

3918. cis-prenyltransferase step 15 (reversible), EC 2.5.1.87
   diphosphate [lipid particle] + octadecaprenyl diphosphate [lipid particle] + 183.85 prot_pool [cytoplasm] -> heptadecaprenyl diphosphate [lipid particle] + isopentenyl diphosphate [lipid particle]
   Genes: RER2 [YBR002C] or SRT1 [YMR101C]

3919. cis-prenyltransferase step 16, EC 2.5.1.87
   isopentenyl diphosphate [lipid particle] + octadecaprenyl diphosphate [lipid particle] + 42.0299 prot_pool [cytoplasm] -> diphosphate [lipid particle] + nonadecaprenyl diphosphate [lipid particle]
   Genes: RER2 [YBR002C] or SRT1 [YMR101C]

3920. cis-prenyltransferase step 17, EC 2.5.1.87
   isopentenyl diphosphate [lipid particle] + nonadecaprenyl diphosphate [lipid particle] + 41.9728 prot_pool [cytoplasm] -> diphosphate [lipid particle] + icosaprenyl diphosphate [lipid particle]
   Genes: RER2 [YBR002C] or SRT1 [YMR101C]

3921. cis-prenyltransferase step 18, EC 2.5.1.87
   icosaprenyl diphosphate [lipid particle] + isopentenyl diphosphate [lipid particle] + 41.9728 prot_pool [cytoplasm] -> diphosphate [lipid particle] + henicosaprenyl diphosphate [lipid particle]
   Genes: RER2 [YBR002C] or SRT1 [YMR101C]

3922. cis-prenyltransferase step 19, EC 2.5.1.87
   henicosaprenyl diphosphate [lipid particle] + isopentenyl diphosphate [lipid particle] + 41.9728 prot_pool [cytoplasm] -> diphosphate [lipid particle] + docosaprenyl diphosphate [lipid particle]
   Genes: RER2 [YBR002C] or SRT1 [YMR101C]

3923. deoxyhypusine synthase, cytosolic/mitochondrial, EC 2.5.1.46
   H2O [cytoplasm] + spermidine [cytoplasm] + ubiquinone-6 [mitochondrion] + 794.296 prot_pool [cytoplasm] -> 4-aminobutanal [cytoplasm] + trimethylenediamine [cytoplasm] + ubiquinol-6 [mitochondrion]
   Genes: DYS1 [YHR068W]

3924. 4-aminobutanal transport
   4-aminobutanal [cytoplasm] -> 4-aminobutanal [mitochondrion]

3925. 4-aminobutanal transport (reversible)
   4-aminobutanal [mitochondrion] -> 4-aminobutanal [cytoplasm]

3926. dihydrofolate reductase, EC 1.5.1.3
   dihydrofolic acid [mitochondrion] + H+ [mitochondrion] + NADPH [mitochondrion] + 0.0309136 prot_pool [cytoplasm] -> NADP(+) [mitochondrion] + THF [mitochondrion]
   Genes: DFR1 [YOR236W]

3927. dihydroneopterin aldolase, EC 2.5.1.15, 2.7.6.3, 4.1.2.25
   7,8-dihydroneopterin [mitochondrion] + 315.447 prot_pool [cytoplasm] -> 2-amino-6-(hydroxymethyl)-7,8-dihydropteridin-4-ol [mitochondrion] + glycolaldehyde [mitochondrion]
   Genes: FOL1 [YNL256W]

3928. dihydropteroate synthase, EC 2.5.1.15, 2.7.6.3, 4.1.2.25
   2-amino-6-(hydroxymethyl)-7,8-dihydropteridin-4-ol [mitochondrion] + 4-aminobenzoate [mitochondrion] + 237.309 prot_pool [cytoplasm] -> 7,8-dihydropteroate [mitochondrion] + H2O [mitochondrion]
   Genes: FOL1 [YNL256W]

3929. glycoaldehyde transport (reversible)
   glycolaldehyde [mitochondrion] -> glycolaldehyde [cytoplasm]

3930. glycoaldehyde transport
   glycolaldehyde [cytoplasm] -> glycolaldehyde [mitochondrion]

3931. glycoaldehyde transport (reversible)
   glycolaldehyde [cytoplasm] -> glycolaldehyde [extracellular]

3932. glycoaldehyde transport
   glycolaldehyde [extracellular] -> glycolaldehyde [cytoplasm]

3933. histidyl-tRNA synthetase, EC 6.1.1.21
   ATP [mitochondrion] + L-histidine [mitochondrion] + tRNA(His) [mitochondrion] + 0.41634 prot_pool [cytoplasm] -> AMP [mitochondrion] + diphosphate [mitochondrion] + His-tRNA(His) [mitochondrion]
   Genes: HTS1 [YPR033C]

3934. hydrogen peroxide reductase (thioredoxin), EC 1.11.1.15
   H+ [mitochondrion] + hydrogen peroxide [mitochondrion] + TRX1 [mitochondrion] + 0.0127505 prot_pool [cytoplasm] -> 2 H2O [mitochondrion] + TRX1 disulphide [mitochondrion]
   Genes: PRX1 [YBL064C] and TRX3 [YCR083W]

3935. thioredoxin reductase (NADPH), EC 1.8.1.7, 1.8.1.9
   NADPH [mitochondrion] + TRX1 disulphide [mitochondrion] + 0.0159009 prot_pool [cytoplasm] -> NADP(+) [mitochondrion] + TRX1 [mitochondrion]
   Genes: (TRX3 [YCR083W] and TRR2 [YHR106W]) or (TRX3 [YCR083W] and GLR1 [YPL091W])

3936. hydrogen peroxide reductase (thioredoxin), EC 1.11.1.15
   H+ [peroxisome] + hydrogen peroxide [peroxisome] + TRX1 [peroxisome] + 0.00880036 prot_pool [cytoplasm] -> 2 H2O [peroxisome] + TRX1 disulphide [peroxisome]
   Genes: (TRX2 [YGR209C] and AHP1 [YLR109W]) or (TRX1 [YLR043C] and AHP1 [YLR109W])

3937. hydroxybenzoate octaprenyltransferase, EC 2.5.1.39
   4-hydroxybenzoate [mitochondrion] + hexaprenyl diphosphate [mitochondrion] + 1501.41 prot_pool [cytoplasm] -> 3-hexaprenyl-4-hydroxybenzoic acid [mitochondrion] + diphosphate [mitochondrion]
   Genes: COQ2 [YNR041C]

3938. 3-octaprenyl-4-hydroxybenzoate transport (reversible)
   3-hexaprenyl-4-hydroxybenzoic acid [mitochondrion] -> 3-hexaprenyl-4-hydroxybenzoic acid [cytoplasm]

3939. 3-octaprenyl-4-hydroxybenzoate transport
   3-hexaprenyl-4-hydroxybenzoic acid [cytoplasm] -> 3-hexaprenyl-4-hydroxybenzoic acid [mitochondrion]

3940. itaconate-CoA ligase (ADP-forming), EC 6.2.1.5
   ATP [mitochondrion] + CoA [mitochondrion] + itaconate [mitochondrion] + 0.387061 prot_pool [cytoplasm] -> ADP [mitochondrion] + itaconyl-CoA [mitochondrion] + phosphate [mitochondrion]
   Genes: LSC2 [YGR244C] and LSC1 [YOR142W]

3941. itaconate-CoA ligase (ADP-forming) (reversible), EC 6.2.1.5
   ADP [mitochondrion] + itaconyl-CoA [mitochondrion] + phosphate [mitochondrion] + 1.03451 prot_pool [cytoplasm] -> ATP [mitochondrion] + CoA [mitochondrion] + itaconate [mitochondrion]
   Genes: LSC2 [YGR244C] and LSC1 [YOR142W]

3942. L-1-pyrroline-3-hydroxy-5-carboxylate dehydrogenase, EC 1.2.1.88
   1-pyrroline-3-hydroxy-5-carboxylic acid [mitochondrion] + 2 H2O [mitochondrion] + NAD [mitochondrion] + 11.9324 prot_pool [cytoplasm] -> erythro-4-hydroxy-L-glutamic acid [mitochondrion] + H+ [mitochondrion] + NADH [mitochondrion]
   Genes: PUT2 [YHR037W]

3943. L-1-pyrroline-3-hydroxy-5-carboxylate dehydrogenase (reversible), EC 1.2.1.88
   erythro-4-hydroxy-L-glutamic acid [mitochondrion] + H+ [mitochondrion] + NADH [mitochondrion] + 11.9324 prot_pool [cytoplasm] -> 1-pyrroline-3-hydroxy-5-carboxylic acid [mitochondrion] + 2 H2O [mitochondrion] + NAD [mitochondrion]
   Genes: PUT2 [YHR037W]

3944. L-4-hydroxyglutamate semialdehyde dehydrogenase (reversible), EC 1.2.1.88
   erythro-4-hydroxy-L-glutamic acid [mitochondrion] + 2 H+ [mitochondrion] + NADH [mitochondrion] + 11.9324 prot_pool [cytoplasm] -> H2O [mitochondrion] + L-4-hydroxyglutamic semialdehyde [mitochondrion] + NAD [mitochondrion]
   Genes: PUT2 [YHR037W]

3945. L-4-hydroxyglutamate semialdehyde dehydrogenase, EC 1.2.1.88
   H2O [mitochondrion] + L-4-hydroxyglutamic semialdehyde [mitochondrion] + NAD [mitochondrion] + 11.9324 prot_pool [cytoplasm] -> erythro-4-hydroxy-L-glutamic acid [mitochondrion] + 2 H+ [mitochondrion] + NADH [mitochondrion]
   Genes: PUT2 [YHR037W]

3946. L-erythro-4-hydroxyglutamate transport (reversible)
   erythro-4-hydroxy-L-glutamic acid [mitochondrion] -> erythro-4-hydroxy-L-glutamic acid [cytoplasm]

3947. L-erythro-4-hydroxyglutamate transport
   erythro-4-hydroxy-L-glutamic acid [cytoplasm] -> erythro-4-hydroxy-L-glutamic acid [mitochondrion]

3948. L-erythro-4-hydroxyglutamate transport
   erythro-4-hydroxy-L-glutamic acid [cytoplasm] -> erythro-4-hydroxy-L-glutamic acid [peroxisome]

3949. L-erythro-4-hydroxyglutamate transport (reversible)
   erythro-4-hydroxy-L-glutamic acid [peroxisome] -> erythro-4-hydroxy-L-glutamic acid [cytoplasm]

3950. L-asparaginase, EC 3.5.1.1
   H2O [extracellular] + L-asparagine [extracellular] + 0.00187841 prot_pool [cytoplasm] -> ammonium [extracellular] + L-aspartate [extracellular]
   Genes: ASP3-1 [YLR155C] or ASP3-2 [YLR157C] or ASP3-3 [YLR158C] or ASP3-4 [YLR160C]

3951. L-threonine deaminase, EC 4.3.1.19
   L-threonine [mitochondrion] + 0.0617799 prot_pool [cytoplasm] -> 2-oxobutanoate [mitochondrion] + ammonium [mitochondrion]
   Genes: ILV1 [YER086W]

3952. 2-oxobutanoate transporter (reversible)
   2-oxobutanoate [mitochondrion] + 1.47462 prot_pool [cytoplasm] -> 2-oxobutanoate [cytoplasm]
   Genes: AQR1 [YNL065W] or JEN1 [YKL217W]

3953. 2-oxobutanoate transporter
   2-oxobutanoate [cytoplasm] + 1.47462 prot_pool [cytoplasm] -> 2-oxobutanoate [mitochondrion]
   Genes: AQR1 [YNL065W] or JEN1 [YKL217W]

3954. leukotriene A4 hydrolase, EC 3.3.2.6
   H2O [nucleus] + leukotriene A4 [nucleus] + 1.069 prot_pool [cytoplasm] -> (5S,6S)-di-HETE [nucleus]
   Genes: LAP2 [YNL045W]

3955. leukotriene A4 hydrolase (reversible), EC 3.3.2.6
   (5S,6S)-di-HETE [nucleus] + 4.1321 prot_pool [cytoplasm] -> H2O [nucleus] + leukotriene A4 [nucleus]
   Genes: LAP2 [YNL045W]

3956. leukotriene A4 hydrolase, EC 3.3.2.6
   H2O [nucleus] + leukotriene A4 [nucleus] + 1.069 prot_pool [cytoplasm] -> Delta(6)-trans,Delta(8)-cis-leukotriene B4 [nucleus]
   Genes: LAP2 [YNL045W]

3957. leukotriene A4 hydrolase (reversible), EC 3.3.2.6
   Delta(6)-trans,Delta(8)-cis-leukotriene B4 [nucleus] + 4.1321 prot_pool [cytoplasm] -> H2O [nucleus] + leukotriene A4 [nucleus]
   Genes: LAP2 [YNL045W]

3958. leukotriene A4 hydrolase, EC 3.3.2.6
   H2O [nucleus] + leukotriene A4 [nucleus] + 1.069 prot_pool [cytoplasm] -> leukotriene B4 [nucleus]
   Genes: LAP2 [YNL045W]

3959. leukotriene A4 hydrolase (reversible), EC 3.3.2.6
   leukotriene B4 [nucleus] + 4.1321 prot_pool [cytoplasm] -> H2O [nucleus] + leukotriene A4 [nucleus]
   Genes: LAP2 [YNL045W]

3960. lysyl-tRNA synthetase, EC 6.1.1.6
   ATP [mitochondrion] + L-lysine [mitochondrion] + tRNA(Lys) [mitochondrion] + 0.401945 prot_pool [cytoplasm] -> AMP [mitochondrion] + diphosphate [mitochondrion] + Lys-tRNA(Lys) [mitochondrion]
   Genes: MSK1 [YNL073W]

3961. nicotinate-nucleotide diphosphorylase (carboxylating), EC 2.4.2.19
   2 H+ [mitochondrion] + PRPP [mitochondrion] + quinolinate [mitochondrion] + 1.49838 prot_pool [cytoplasm] -> CO2 [mitochondrion] + diphosphate [mitochondrion] + nicotinic acid D-ribonucleotide [mitochondrion]
   Genes: BNA6 [YFR047C]

3962. phenylalanyl-tRNA synthetase, EC 6.1.1.20
   ATP [mitochondrion] + L-phenylalanine [mitochondrion] + tRNA(Phe) [mitochondrion] + 0.0252575 prot_pool [cytoplasm] -> AMP [mitochondrion] + diphosphate [mitochondrion] + Phe-tRNA(Phe) [mitochondrion]
   Genes: MSF1 [YPR047W]

3963. proline oxidase (NAD), EC 1.5.5.2
   FAD [mitochondrion] + L-proline [mitochondrion] + 0.441716 prot_pool [cytoplasm] -> 1-pyrroline-5-carboxylate [mitochondrion] + FADH2 [mitochondrion]
   Genes: PUT1 [YLR142W]

3964. protoporphyrinogen oxidase, EC 1.3.3.4
   3 oxygen [mitochondrion] + 2 protoporphyrinogen [mitochondrion] + 7.57268 prot_pool [cytoplasm] -> 6 H2O [mitochondrion] + 2 protoporphyrin [mitochondrion]
   Genes: HEM14 [YER014W]

3965. squalene epoxidase (NAD), EC 1.14.14.17
   H+ [endoplasmic reticulum] + NADH [endoplasmic reticulum] + oxygen [endoplasmic reticulum] + squalene [endoplasmic reticulum] + 201.484 prot_pool [cytoplasm] -> (S)-2,3-epoxysqualene [endoplasmic reticulum] + H2O [endoplasmic reticulum] + NAD [endoplasmic reticulum]
   Genes: ERG1 [YGR175C]

3966. squalene-2,3-epoxide transport
   (S)-2,3-epoxysqualene [endoplasmic reticulum] -> (S)-2,3-epoxysqualene [cytoplasm]

3967. squalene-2,3-epoxide transport (reversible)
   (S)-2,3-epoxysqualene [cytoplasm] -> (S)-2,3-epoxysqualene [endoplasmic reticulum]

3968. squalene epoxidase (NADP), EC 1.14.14.17
   H+ [endoplasmic reticulum] + NADPH [endoplasmic reticulum] + oxygen [endoplasmic reticulum] + squalene [endoplasmic reticulum] + 201.484 prot_pool [cytoplasm] -> (S)-2,3-epoxysqualene [endoplasmic reticulum] + H2O [endoplasmic reticulum] + NADP(+) [endoplasmic reticulum]
   Genes: ERG1 [YGR175C]

3969. threonyl-tRNA synthetase, EC 6.1.1.3
   ATP [mitochondrion] + L-threonine [mitochondrion] + tRNA(Thr) [mitochondrion] + 4.52577 prot_pool [cytoplasm] -> AMP [mitochondrion] + diphosphate [mitochondrion] + Thr-tRNA(Thr) [mitochondrion]
   Genes: MST1 [YKL194C]

3970. trans-pentaprenyltranstransferase, EC 2.5.1.-
   isopentenyl diphosphate [mitochondrion] + pentaprenyl diphosphate [mitochondrion] + 15.7955 prot_pool [cytoplasm] -> diphosphate [mitochondrion] + hexaprenyl diphosphate [mitochondrion]
   Genes: COQ1 [YBR003W]

3971. tryptophanyl-tRNA synthetase, EC 6.1.1.2
   ATP [mitochondrion] + L-tryptophan [mitochondrion] + tRNA(Trp) [mitochondrion] + 0.487698 prot_pool [cytoplasm] -> AMP [mitochondrion] + diphosphate [mitochondrion] + Trp-tRNA(Trp) [mitochondrion]
   Genes: MSW1 [YDR268W]

3972. uridylate kinase (dUMP), EC 2.7.4.14
   ATP [nucleus] + dUMP [nucleus] + 1.09832 prot_pool [cytoplasm] -> ADP [nucleus] + dUDP [nucleus]
   Genes: URA6 [YKL024C]

3973. (R)-mevalonate transport
   (R)-mevalonate [extracellular] + 1.47462 prot_pool [cytoplasm] -> (R)-mevalonate [cytoplasm]
   Genes: AQR1 [YNL065W] or JEN1 [YKL217W]

3974. (R)-mevalonate transport (reversible)
   (R)-mevalonate [cytoplasm] + 1.47462 prot_pool [cytoplasm] -> (R)-mevalonate [extracellular]
   Genes: AQR1 [YNL065W] or JEN1 [YKL217W]

3975. (R,R)-butanediol transport
   (R,R)-2,3-butanediol [cytoplasm] -> (R,R)-2,3-butanediol [extracellular]

3976. (R,R)-butanediol transport (reversible)
   (R,R)-2,3-butanediol [extracellular] -> (R,R)-2,3-butanediol [cytoplasm]

3977. 3-hexaprenyl-4,5-dihydroxybenzoate transport
   3-hexaprenyl-4,5-dihydroxybenzoic acid [cytoplasm] -> 3-hexaprenyl-4,5-dihydroxybenzoic acid [mitochondrion]

3978. 3-hexaprenyl-4,5-dihydroxybenzoate transport (reversible)
   3-hexaprenyl-4,5-dihydroxybenzoic acid [mitochondrion] -> 3-hexaprenyl-4,5-dihydroxybenzoic acid [cytoplasm]

3979. 5-formyltetrahydrofolic acid transport
   5-formyltetrahydrofolic acid [extracellular] -> 5-formyltetrahydrofolic acid [cytoplasm]